485.9947 (emmamglass/PATHGENN): Propanoate metabolism
Organism: Neisseria gonorrhoeae
6 reactions and 9 genes.
The model file names no subsystems; reactions are grouped by the subsystem or pathway that their identifiers have in BiGG, VMH, KEGG or MetaCyc, so a group may be only a fragment of its pathway.
The model names genes by KEGG entries, such as achr:C2U31_11105. These are probably homologs, not this organism's own genes.

1. ATP:propanoate phosphotransferase, EC 2.7.2.1, 2.7.2.15
   Propionate + ATP ⇌ Propionyl phosphate + ADP  (cytosol)
   Genes: achr:C2U31_11105 or ngo:NGO0977 or ngo:NGO1521

2. PTAALT-RXN, EC 2.3.1.-, 2.3.1.222, 2.3.1.8
   Phosphate + Propionyl-CoA ⇌ CoA + Propionyl phosphate  (cytosol)
   Genes: ngo:NGO0214

3. Propanoate:CoA ligase (ADP-forming), EC 6.2.1.13
   Propionate + ATP + CoA ⇌ ADP + Phosphate + Propionyl-CoA  (cytosol)
   Genes: hhg:XM38_017340

4. Propanoyl-Coa:Oxaloacetate C-Propanoyltransferase, EC 2.3.3.5, 4.1.3.31
   H2O + Oxaloacetate + Propionyl-CoA → 2-Methylcitrate + CoA + H+  (cytosol)
   Genes: ngk:NGK_1813

5. 2-Methylisocitrate Dehydratase, EC 4.2.1.99
   cis-2-Methylaconitate + H2O ⇌ Methylisocitrate  (cytosol)
   Genes: ngo:NGO1231

6. (2S,3R)-3-Hydroxybutane-1,2,3-tricarboxylate pyruvate-lyase, EC 4.1.3.30
   Methylisocitrate ⇌ Pyruvate + Succinate  (cytosol)
   Genes: ngo:NGO1526 or nmh:NMBH4476_0423

Genes: achr:C2U31_11105, ngo:NGO0977, ngo:NGO1521, ngo:NGO1526, nmh:NMBH4476_0423, ngk:NGK_1813, hhg:XM38_017340, ngo:NGO0214, ngo:NGO1231